One subsystem of 283165.4 (emmamglass/PATHGENN), a genome-scale metabolic model of Bartonella quintana str. Toulouse: 13 reactions and 19 genes.
The model file names no subsystems; reactions are grouped by the subsystem or pathway that their identifiers have in BiGG, VMH, KEGG or MetaCyc, so a group may be only a fragment of its pathway.
The model names genes by KEGG entries, such as bqu:BQ01930. These are probably homologs, not this organism's own genes.

1. ATP:pantothenate 4'-phosphotransferase, EC 2.7.1.33, 2.7.1.34
   Pantetheine + ATP ⇌ Phosphopantetheine + ADP + H+  (cytosol)
   Genes: bqu:BQ01930

2. Dephospho-CoA nucleotidohydrolase, EC 3.6.1.9
   Dephospho-CoA + H2O ⇌ Phosphopantetheine + AMP + 2 H+  (cytosol)
   Genes: bhe:BH07410

3. Pantetheine-Phosphate Adenylyltransferase, EC 2.7.7.3
   ATP + Phosphopantetheine → PPi + Dephospho-CoA  (cytosol)
   Genes: bqu:BQ07840

4. Dephospho-Coa Kinase, EC 2.7.1.24
   ATP + Dephospho-CoA → ADP + CoA + H+  (cytosol)
   Genes: bqu:BQ00040

5. ATP:pantothenate 4'-phosphotransferase, EC 2.7.1.33
   ATP + PAN ⇌ 4-phosphopantothenate + ADP + H+  (cytosol)
   Genes: bqu:BQ01930

6. (R)-4'-Phosphopantothenate:L-Cysteine Ligase, EC 6.3.2.5
   4-phosphopantothenate + CTP + L-Cysteine → PPi + CMP + 2 H+ + (R)-4'-Phosphopantothenoyl-L-cysteine  (cytosol)
   Genes: bqu:BQ00340

7. ATP:pantothenate 4'-phosphotransferase, EC 2.7.1.33
   N-Pantothenoylcysteine + ATP ⇌ (R)-4'-Phosphopantothenoyl-L-cysteine + ADP + H+  (cytosol)
   Genes: bqu:BQ01930

8. N-[(R)-4'-Phosphopantothenoyl]-L-cysteine carboxy-lyase, EC 4.1.1.36
   (R)-4'-Phosphopantothenoyl-L-cysteine + H+ → CO2 + Phosphopantetheine  (cytosol)
   Genes: bqu:BQ00340

9. Acetolactate Synthase, EC 2.2.1.6
   2 Pyruvate + H+ → CO2 + ALCTT  (cytosol)
   Genes: bvn:BVwin_06270 or bgr:Bgr_13670 or bhe:BH10920 or btr:BT_1560

10. 2,3-Dihydroxy-3-Methylbutanoate:Nadp+ Oxidoreductase (Isomerizing), EC 1.1.1.86
   ALCTT + NADPH + H+ ⇌ NADP + 2,3-Dihydroxy-isovalerate  (cytosol)
   Genes: bqu:BQ08540

11. 2,3-Dihydroxy-3-methylbutanoate hydro-lyase, EC 4.2.1.9
   2,3-Dihydroxy-isovalerate → H2O + 3-Methyl-2-oxobutanoate  (cytosol)
   Genes: bvn:BVwin_00890 or cate:C2869_21555 or baus:BAnh1_01020 or bals:HWV54_04405 or bhs:BM1374165_00100 or tmo:TMO_b0150 or bhe:BH00980

12. 3-CH3-2-OXOBUTANOATE-OH-CH3-XFER-RXN, EC 2.1.2.11
   H2O + 3-Methyl-2-oxobutanoate + 5-10-Methylenetetrahydrofolate ⇌ 2-Dehydropantoate + Tetrahydrofolate  (cytosol)
   Genes: bqu:BQ04320

13. CoA:apo-[acyl-carrier-protein] pantetheinephosphotransferase, EC 2.7.8.-, 2.7.8.7
   apo-ACP + CoA ⇌ Adenosine 3-5-bisphosphate + ACP  (cytosol)
   Genes: bqu:BQ04260

Genes: bvn:BVwin_00890, cate:C2869_21555, baus:BAnh1_01020, bals:HWV54_04405, bhs:BM1374165_00100, tmo:TMO_b0150, bhe:BH00980, bqu:BQ04320, bhe:BH07410, bqu:BQ01930, bqu:BQ08540, bvn:BVwin_06270, bgr:Bgr_13670, bhe:BH10920, btr:BT_1560, bqu:BQ04260, bqu:BQ07840, bqu:BQ00040, bqu:BQ00340

Subsystem: Pantothenate and CoA biosynthesis